A KEGG organism pathway
Organism: Shewanella youngdeokensis (Prokaryotes > Bacteria > other Gammaproteobacteria > Shewanella)
Genes are placed on KEGG's reference pathway by orthology. The organism may not use every step.
Only part of this genome's gene assignments is listed here.

Reaction sequence 1 (genes listed for only part of it):
(1) Palmitoyl-CoA => trans-Hexadec-2-enoyl-CoA. Reaction R01279.
(2) trans-Hexadec-2-enoyl-CoA <=> (S)-3-Hydroxyhexadecanoyl-CoA. (S)-3-Hydroxyhexadecanoyl-CoA <=> trans-Hexadec-2-enoyl-CoA + H2O (R04738, EC 4.2.1.17). Catalysed by 3-hydroxyacyl-CoA dehydrogenase / enoyl-CoA hydratase / 3-hydroxybutyryl-CoA epimerase: fadJ (RGE70_11850); 3-hydroxyacyl-CoA dehydrogenase / enoyl-CoA hydratase / 3-hydroxybutyryl-CoA epimerase / enoyl-CoA isomerase: fadB (RGE70_00065).
(3) (S)-3-Hydroxyhexadecanoyl-CoA <=> 3-Oxopalmitoyl-CoA. (S)-3-Hydroxyhexadecanoyl-CoA + NAD+ <=> 3-Oxopalmitoyl-CoA + NADH + H+ (R04737, EC 1.1.1.35). Catalysed by 3-hydroxyacyl-CoA dehydrogenase / enoyl-CoA hydratase / 3-hydroxybutyryl-CoA epimerase: fadJ; 3-hydroxyacyl-CoA dehydrogenase / enoyl-CoA hydratase / 3-hydroxybutyryl-CoA epimerase / enoyl-CoA isomerase: fadB.
(4) 3-Oxopalmitoyl-CoA <=> Tetradecanoyl-CoA + Acetyl-CoA. Tetradecanoyl-CoA + Acetyl-CoA <=> CoA + 3-Oxopalmitoyl-CoA (R03991, EC 2.3.1.16). Catalysed by acetyl-CoA acyltransferase: fadA (RGE70_00060).
(5) Tetradecanoyl-CoA => trans-Tetradec-2-enoyl-CoA. Reaction R03990.
(6) trans-Tetradec-2-enoyl-CoA <=> (S)-3-Hydroxytetradecanoyl-CoA. (S)-3-Hydroxytetradecanoyl-CoA <=> trans-Tetradec-2-enoyl-CoA + H2O (R04740, EC 4.2.1.17). Catalysed by 3-hydroxyacyl-CoA dehydrogenase / enoyl-CoA hydratase / 3-hydroxybutyryl-CoA epimerase: fadJ; 3-hydroxyacyl-CoA dehydrogenase / enoyl-CoA hydratase / 3-hydroxybutyryl-CoA epimerase / enoyl-CoA isomerase: fadB.
(7) (S)-3-Hydroxytetradecanoyl-CoA <=> 3-Oxotetradecanoyl-CoA. (S)-3-Hydroxytetradecanoyl-CoA + NAD+ <=> 3-Oxotetradecanoyl-CoA + NADH (R04739, EC 1.1.1.35). Catalysed by 3-hydroxyacyl-CoA dehydrogenase / enoyl-CoA hydratase / 3-hydroxybutyryl-CoA epimerase: fadJ; 3-hydroxyacyl-CoA dehydrogenase / enoyl-CoA hydratase / 3-hydroxybutyryl-CoA epimerase / enoyl-CoA isomerase: fadB.
(8) 3-Oxotetradecanoyl-CoA <=> Lauroyl-CoA + Acetyl-CoA. Lauroyl-CoA + Acetyl-CoA <=> CoA + 3-Oxotetradecanoyl-CoA (R03858, EC 2.3.1.16). Catalysed by acetyl-CoA acyltransferase: fadA.
(9) Lauroyl-CoA => 2-trans-Dodecenoyl-CoA. Reaction R03857.
(10) 2-trans-Dodecenoyl-CoA <=> (S)-3-Hydroxydodecanoyl-CoA. (S)-3-Hydroxydodecanoyl-CoA <=> 2-trans-Dodecenoyl-CoA + H2O (R04170, EC 4.2.1.17). Catalysed by 3-hydroxyacyl-CoA dehydrogenase / enoyl-CoA hydratase / 3-hydroxybutyryl-CoA epimerase: fadJ; 3-hydroxyacyl-CoA dehydrogenase / enoyl-CoA hydratase / 3-hydroxybutyryl-CoA epimerase / enoyl-CoA isomerase: fadB.
(11) (S)-3-Hydroxydodecanoyl-CoA <=> 3-Oxododecanoyl-CoA. (S)-3-Hydroxydodecanoyl-CoA + NAD+ <=> 3-Oxododecanoyl-CoA + NADH + H+ (R04741, EC 1.1.1.35). Catalysed by 3-hydroxyacyl-CoA dehydrogenase / enoyl-CoA hydratase / 3-hydroxybutyryl-CoA epimerase: fadJ; 3-hydroxyacyl-CoA dehydrogenase / enoyl-CoA hydratase / 3-hydroxybutyryl-CoA epimerase / enoyl-CoA isomerase: fadB.
(12) 3-Oxododecanoyl-CoA <=> Decanoyl-CoA + Acetyl-CoA. Decanoyl-CoA + Acetyl-CoA <=> CoA + 3-Oxododecanoyl-CoA (R04742, EC 2.3.1.16). Catalysed by acetyl-CoA acyltransferase: fadA.
(13) Decanoyl-CoA => trans-Dec-2-enoyl-CoA. Reaction R04754.
(14) trans-Dec-2-enoyl-CoA <=> (S)-Hydroxydecanoyl-CoA. (S)-Hydroxydecanoyl-CoA <=> trans-Dec-2-enoyl-CoA + H2O (R04744, EC 4.2.1.17). Catalysed by 3-hydroxyacyl-CoA dehydrogenase / enoyl-CoA hydratase / 3-hydroxybutyryl-CoA epimerase: fadJ; 3-hydroxyacyl-CoA dehydrogenase / enoyl-CoA hydratase / 3-hydroxybutyryl-CoA epimerase / enoyl-CoA isomerase: fadB.
(15) (S)-Hydroxydecanoyl-CoA <=> 3-Oxodecanoyl-CoA. Reaction R04743.
(16) 3-Oxodecanoyl-CoA <=> Octanoyl-CoA + Acetyl-CoA. Octanoyl-CoA + Acetyl-CoA <=> CoA + 3-Oxodecanoyl-CoA (R03778, EC 2.3.1.16). Catalysed by acetyl-CoA acyltransferase: fadA.
(17) Octanoyl-CoA => trans-Oct-2-enoyl-CoA. Reaction R03777.
(18) trans-Oct-2-enoyl-CoA <=> (S)-3-Hydroxyoctanoyl-CoA. (S)-3-Hydroxyoctanoyl-CoA <=> trans-Oct-2-enoyl-CoA + H2O (R04746, EC 4.2.1.17). Catalysed by 3-hydroxyacyl-CoA dehydrogenase / enoyl-CoA hydratase / 3-hydroxybutyryl-CoA epimerase: fadJ; 3-hydroxyacyl-CoA dehydrogenase / enoyl-CoA hydratase / 3-hydroxybutyryl-CoA epimerase / enoyl-CoA isomerase: fadB.
(19) (S)-3-Hydroxyoctanoyl-CoA <=> 3-Oxooctanoyl-CoA. (S)-3-Hydroxyoctanoyl-CoA + NAD+ <=> 3-Oxooctanoyl-CoA + NADH + H+ (R04745, EC 1.1.1.35). Catalysed by 3-hydroxyacyl-CoA dehydrogenase / enoyl-CoA hydratase / 3-hydroxybutyryl-CoA epimerase: fadJ; 3-hydroxyacyl-CoA dehydrogenase / enoyl-CoA hydratase / 3-hydroxybutyryl-CoA epimerase / enoyl-CoA isomerase: fadB.
(20) 3-Oxooctanoyl-CoA <=> Hexanoyl-CoA + Acetyl-CoA. Hexanoyl-CoA + Acetyl-CoA <=> CoA + 3-Oxooctanoyl-CoA (R04747, EC 2.3.1.16). Catalysed by acetyl-CoA acyltransferase: fadA.
(21) Hexanoyl-CoA => trans-Hex-2-enoyl-CoA. Reaction R04751.
(22) trans-Hex-2-enoyl-CoA <=> (S)-Hydroxyhexanoyl-CoA. (S)-Hydroxyhexanoyl-CoA <=> trans-Hex-2-enoyl-CoA + H2O (R04749, EC 4.2.1.17). Catalysed by 3-hydroxyacyl-CoA dehydrogenase / enoyl-CoA hydratase / 3-hydroxybutyryl-CoA epimerase: fadJ; 3-hydroxyacyl-CoA dehydrogenase / enoyl-CoA hydratase / 3-hydroxybutyryl-CoA epimerase / enoyl-CoA isomerase: fadB.
(23) (S)-Hydroxyhexanoyl-CoA <=> 3-Oxohexanoyl-CoA. (S)-Hydroxyhexanoyl-CoA + NAD+ <=> 3-Oxohexanoyl-CoA + NADH + H+ (R04748, EC 1.1.1.35). Catalysed by 3-hydroxyacyl-CoA dehydrogenase / enoyl-CoA hydratase / 3-hydroxybutyryl-CoA epimerase: fadJ; 3-hydroxyacyl-CoA dehydrogenase / enoyl-CoA hydratase / 3-hydroxybutyryl-CoA epimerase / enoyl-CoA isomerase: fadB.
(24) 3-Oxohexanoyl-CoA <=> Butanoyl-CoA + Acetyl-CoA. Acetyl-CoA + Butanoyl-CoA <=> CoA + 3-Oxohexanoyl-CoA (R01177, EC 2.3.1.16). Catalysed by acetyl-CoA acyltransferase: fadA.
(25) Butanoyl-CoA <=> Crotonoyl-CoA. Reaction R01175.
(26) Crotonoyl-CoA <=> (S)-3-Hydroxybutanoyl-CoA. (S)-3-Hydroxybutanoyl-CoA <=> Crotonoyl-CoA + H2O (R03026, EC 4.2.1.17). Catalysed by 3-hydroxyacyl-CoA dehydrogenase / enoyl-CoA hydratase / 3-hydroxybutyryl-CoA epimerase: fadJ; 3-hydroxyacyl-CoA dehydrogenase / enoyl-CoA hydratase / 3-hydroxybutyryl-CoA epimerase / enoyl-CoA isomerase: fadB.
(27) (S)-3-Hydroxybutanoyl-CoA <=> Acetoacetyl-CoA. (S)-3-Hydroxybutanoyl-CoA + NAD+ <=> Acetoacetyl-CoA + NADH + H+ (R01975, EC 1.1.1.35). Catalysed by 3-hydroxyacyl-CoA dehydrogenase / enoyl-CoA hydratase / 3-hydroxybutyryl-CoA epimerase: fadJ; 3-hydroxyacyl-CoA dehydrogenase / enoyl-CoA hydratase / 3-hydroxybutyryl-CoA epimerase / enoyl-CoA isomerase: fadB.
(28) Acetoacetyl-CoA <=> Acetyl-CoA. 2 Acetyl-CoA <=> CoA + Acetoacetyl-CoA (R00238, EC 2.3.1.16). Catalysed by acetyl-CoA acyltransferase: fadA.

Reaction sequence 2 (genes listed for only part of it):
(1) Acetyl-[acyl-carrier protein] + Malonyl-[acyl-carrier protein] => Acetoacetyl-[acp]. Acetyl-[acyl-carrier protein] + Malonyl-[acyl-carrier protein] <=> Acetoacetyl-[acp] + CO2 + Acyl-carrier protein (R04355, EC 2.3.1.179, 2.3.1.41). Catalysed by 3-oxoacyl-[acyl-carrier-protein] synthase I: fabB (RGE70_11745); 3-oxoacyl-[acyl-carrier-protein] synthase II: fabF (RGE70_07370).
(2) Acetoacetyl-[acp] => (3R)-3-Hydroxybutanoyl-[acyl-carrier protein]. Reaction R04533.
(3) (3R)-3-Hydroxybutanoyl-[acyl-carrier protein] => But-2-enoyl-[acyl-carrier protein]. (3R)-3-Hydroxybutanoyl-[acyl-carrier protein] <=> But-2-enoyl-[acyl-carrier protein] + H2O (R04428, EC 4.2.1.59). Catalysed by 3-hydroxyacyl-[acyl-carrier protein] dehydratase / trans-2-decenoyl-[acyl-carrier protein] isomerase: fabA (RGE70_10470); 3-hydroxyacyl-[acyl-carrier-protein] dehydratase: fabZ (RGE70_12930).
(4) But-2-enoyl-[acyl-carrier protein] => Butyryl-[acp]. Reaction R04429 or R04430.
(5) Butyryl-[acp] + Malonyl-[acyl-carrier protein] => 3-Oxohexanoyl-[acp]. Butyryl-[acp] + Malonyl-[acyl-carrier protein] <=> 3-Oxohexanoyl-[acp] + CO2 + Acyl-carrier protein (R04952, EC 2.3.1.179, 2.3.1.41). Catalysed by 3-oxoacyl-[acyl-carrier-protein] synthase I: fabB; 3-oxoacyl-[acyl-carrier-protein] synthase II: fabF.
(6) 3-Oxohexanoyl-[acp] => (3R)-3-Hydroxyhexanoyl-[acyl-carrier protein]. Reaction R04953.
(7) (3R)-3-Hydroxyhexanoyl-[acyl-carrier protein] => trans-Hex-2-enoyl-[acp]. (3R)-3-Hydroxyhexanoyl-[acyl-carrier protein] <=> trans-Hex-2-enoyl-[acp] + H2O (R04954, EC 4.2.1.59). Catalysed by 3-hydroxyacyl-[acyl-carrier protein] dehydratase / trans-2-decenoyl-[acyl-carrier protein] isomerase: fabA; 3-hydroxyacyl-[acyl-carrier-protein] dehydratase: fabZ.
(8) trans-Hex-2-enoyl-[acp] => Hexanoyl-[acp]. Reaction R04955 or R04956.
(9) Hexanoyl-[acp] + Malonyl-[acyl-carrier protein] => 3-Oxooctanoyl-[acp]. Hexanoyl-[acp] + Malonyl-[acyl-carrier protein] <=> 3-Oxooctanoyl-[acp] + CO2 + Acyl-carrier protein (R04957, EC 2.3.1.179, 2.3.1.41). Catalysed by 3-oxoacyl-[acyl-carrier-protein] synthase I: fabB; 3-oxoacyl-[acyl-carrier-protein] synthase II: fabF.
(10) 3-Oxooctanoyl-[acp] => (3R)-3-Hydroxyoctanoyl-[acyl-carrier protein]. Reaction R04536.
(11) (3R)-3-Hydroxyoctanoyl-[acyl-carrier protein] => trans-Oct-2-enoyl-[acp]. (3R)-3-Hydroxyoctanoyl-[acyl-carrier protein] <=> trans-Oct-2-enoyl-[acp] + H2O (R04537, EC 4.2.1.59). Catalysed by 3-hydroxyacyl-[acyl-carrier protein] dehydratase / trans-2-decenoyl-[acyl-carrier protein] isomerase: fabA; 3-hydroxyacyl-[acyl-carrier-protein] dehydratase: fabZ.
(12) trans-Oct-2-enoyl-[acp] => Octanoyl-[acp]. Reaction R04958 or R04959.
(13) Octanoyl-[acp] + Malonyl-[acyl-carrier protein] => 3-Oxodecanoyl-[acp]. Octanoyl-[acp] + Malonyl-[acyl-carrier protein] <=> 3-Oxodecanoyl-[acp] + CO2 + Acyl-carrier protein (R04960, EC 2.3.1.179, 2.3.1.41). Catalysed by 3-oxoacyl-[acyl-carrier-protein] synthase I: fabB; 3-oxoacyl-[acyl-carrier-protein] synthase II: fabF.
(14) 3-Oxodecanoyl-[acp] => (3R)-3-Hydroxydecanoyl-[acyl-carrier protein]. Reaction R04534.
(15) (3R)-3-Hydroxydecanoyl-[acyl-carrier protein] => trans-Dec-2-enoyl-[acp]. (3R)-3-Hydroxydecanoyl-[acyl-carrier protein] <=> trans-Dec-2-enoyl-[acp] + H2O (R04535, EC 4.2.1.59). Catalysed by 3-hydroxyacyl-[acyl-carrier protein] dehydratase / trans-2-decenoyl-[acyl-carrier protein] isomerase: fabA; 3-hydroxyacyl-[acyl-carrier-protein] dehydratase: fabZ.
(16) trans-Dec-2-enoyl-[acp] => Decanoyl-[acp]. Reaction R04961 or R04962.
(17) Decanoyl-[acp] + Malonyl-[acyl-carrier protein] => 3-Oxododecanoyl-[acp]. Decanoyl-[acp] + Malonyl-[acyl-carrier protein] <=> 3-Oxododecanoyl-[acp] + CO2 + Acyl-carrier protein (R04963, EC 2.3.1.179, 2.3.1.41). Catalysed by 3-oxoacyl-[acyl-carrier-protein] synthase I: fabB; 3-oxoacyl-[acyl-carrier-protein] synthase II: fabF.
(18) 3-Oxododecanoyl-[acp] => (3R)-3-Hydroxydodecanoyl-[acyl-carrier protein]. Reaction R04964.
(19) (3R)-3-Hydroxydodecanoyl-[acyl-carrier protein] => trans-Dodec-2-enoyl-[acp]. (3R)-3-Hydroxydodecanoyl-[acyl-carrier protein] <=> trans-Dodec-2-enoyl-[acp] + H2O (R04965, EC 4.2.1.59). Catalysed by 3-hydroxyacyl-[acyl-carrier protein] dehydratase / trans-2-decenoyl-[acyl-carrier protein] isomerase: fabA; 3-hydroxyacyl-[acyl-carrier-protein] dehydratase: fabZ.
(20) trans-Dodec-2-enoyl-[acp] => Dodecanoyl-[acyl-carrier protein]. Reaction R04724 or R04725.
(21) Dodecanoyl-[acyl-carrier protein] + Malonyl-[acyl-carrier protein] => 3-Oxotetradecanoyl-[acp]. Dodecanoyl-[acyl-carrier protein] + Malonyl-[acyl-carrier protein] <=> 3-Oxotetradecanoyl-[acp] + CO2 + Acyl-carrier protein (R04726, EC 2.3.1.179, 2.3.1.41). Catalysed by 3-oxoacyl-[acyl-carrier-protein] synthase I: fabB; 3-oxoacyl-[acyl-carrier-protein] synthase II: fabF.
(22) 3-Oxotetradecanoyl-[acp] => (3R)-3-Hydroxytetradecanoyl-[acyl-carrier protein]. Reaction R04566.
(23) (3R)-3-Hydroxytetradecanoyl-[acyl-carrier protein] => trans-Tetradec-2-enoyl-[acp]. (3R)-3-Hydroxytetradecanoyl-[acyl-carrier protein] <=> trans-Tetradec-2-enoyl-[acp] + H2O (R04568, EC 4.2.1.59). Catalysed by 3-hydroxyacyl-[acyl-carrier protein] dehydratase / trans-2-decenoyl-[acyl-carrier protein] isomerase: fabA; 3-hydroxyacyl-[acyl-carrier-protein] dehydratase: fabZ.
(24) trans-Tetradec-2-enoyl-[acp] => Tetradecanoyl-[acp]. Reaction R04966 or R04967.
(25) Tetradecanoyl-[acp] + Malonyl-[acyl-carrier protein] => 3-Oxohexadecanoyl-[acp]. Tetradecanoyl-[acp] + Malonyl-[acyl-carrier protein] <=> 3-Oxohexadecanoyl-[acp] + CO2 + Acyl-carrier protein (R04968, EC 2.3.1.179, 2.3.1.41). Catalysed by 3-oxoacyl-[acyl-carrier-protein] synthase I: fabB; 3-oxoacyl-[acyl-carrier-protein] synthase II: fabF.
(26) 3-Oxohexadecanoyl-[acp] => (3R)-3-Hydroxypalmitoyl-[acyl-carrier protein]. Reaction R04543.
(27) (3R)-3-Hydroxypalmitoyl-[acyl-carrier protein] => trans-Hexadec-2-enoyl-[acp]. (3R)-3-Hydroxypalmitoyl-[acyl-carrier protein] <=> trans-Hexadec-2-enoyl-[acp] + H2O (R04544, EC 4.2.1.59). Catalysed by 3-hydroxyacyl-[acyl-carrier protein] dehydratase / trans-2-decenoyl-[acyl-carrier protein] isomerase: fabA; 3-hydroxyacyl-[acyl-carrier-protein] dehydratase: fabZ.
(28) trans-Hexadec-2-enoyl-[acp] => Hexadecanoyl-[acp]. Reaction R04969 or R04970.

Further reactions:
* Acetyl-CoA => Malonyl-CoA. ATP + Acetyl-CoA + HCO3- <=> ADP + Orthophosphate + Malonyl-CoA (R00742, EC 6.4.1.2). Catalysed by acetyl-CoA carboxylase biotin carboxyl carrier protein: accB (RGE70_01545).
* Malonyl-CoA => Malonyl-[acyl-carrier protein]. Malonyl-CoA + Acyl-carrier protein <=> CoA + Malonyl-[acyl-carrier protein] (R01626, EC 2.3.1.39). Catalysed by [acyl-carrier-protein] S-malonyltransferase: fabD (RGE70_07355).
* Hexadecanoic acid => Palmitoyl-CoA. ATP + Hexadecanoic acid + CoA <=> AMP + Palmitoyl-CoA + Diphosphate (R01280, EC 6.2.1.3). Catalysed by long-chain-fatty-acid---CoA ligase: RGE70_03480, RGE70_09435.
* Hexadecanoyl-[acp] => 3-Oxostearoyl-[acp]. Hexadecanoyl-[acp] + Malonyl-[acyl-carrier protein] <=> 3-Oxostearoyl-[acp] + Acyl-carrier protein + CO2 (R07762, EC 2.3.1.179, 2.3.1.41). Catalysed by 3-oxoacyl-[acyl-carrier-protein] synthase I: fabB; 3-oxoacyl-[acyl-carrier-protein] synthase II: fabF.
* (3R)-3-Hydroxyoctadecanoyl-[acyl-carrier protein] => (2E)-Octadecenoyl-[acp]. (3R)-3-Hydroxyoctadecanoyl-[acyl-carrier protein] <=> (2E)-Octadecenoyl-[acp] + H2O (R07764, EC 2.3.1.-, 4.2.1.-). Catalysed by 3-hydroxyacyl-[acyl-carrier-protein] dehydratase: fabZ.

This pathway is Fatty acid metabolism - Shewanella youngdeokensis.
KEGG pathway syou01212
Class: Pathway map

Modules complete in this genome:
* beta-Oxidation, acyl-CoA synthesis (M00086)
* Fatty acid biosynthesis, elongation (M00083)
* beta-Oxidation (M00087)
